Propanoate metabolism in an organism or community that the file does not name
Subsystem of bin_48 (msysbio/microbetag), a genome-scale metabolic model of an organism or community that the file does not name. It holds 8 reactions and 9 genes.
The model file names no subsystems; reactions are grouped by the subsystem or pathway that their identifiers have in BiGG, VMH, KEGG or MetaCyc, so a group may be only a fragment of its pathway.

- Methylisocitrate <-> Pyruvate + Succinate in the cytosol. (2S,3R)-3-hydroxybutane-1,2,3-tricarboxylate pyruvate-lyase (succinate-forming) (EC 4.1.3.30), encoded by bin_48.peg.1517.
- Glycerone-phosphate -> 2-Oxopropanal + Phosphate in the cytosol. glycerone-phosphate phosphate-lyase (methylglyoxal-forming) (EC 4.2.3.3), encoded by bin_48.peg.3134.
- Propionyladenylate + CoA -> AMP + H+ + Propionyl-CoA in the cytosol. Propionyladenylate:CoA propionyltransferase (EC 6.2.1.1, 6.2.1.17), encoded by bin_48.peg.2555.
- Propionyl-CoA + H2O + Oxaloacetate -> 2-Methylcitrate + CoA + H+ in the cytosol. propanoyl-CoA:oxaloacetate C-propanoyltransferase (thioester-hydrolysing, 1-carboxyethyl-forming) (EC 2.3.3.5, 4.1.3.31), encoded by bin_48.peg.1518.
- 2-Methylcitrate <-> cis-2-Methylaconitate + H2O in the cytosol. 2-Hydroxybutane-1,2,3-tricarboxylate hydro-lyase (EC 4.2.1.79), encoded by bin_48.peg.1520.
- Phosphate + Propionyl-CoA <-> Propionyl phosphate + CoA in the cytosol. propanoyl-CoA:phosphate propanoyltransferase (EC 2.3.1.-, 2.3.1.222, 2.3.1.8), encoded by bin_48.peg.3208.
- Propionate + ATP + CoA -> ADP + Phosphate + Propionyl-CoA in the cytosol. Propanoate:CoA ligase (ADP-forming) (EC 6.2.1.13), encoded by bin_48.peg.1513.
- Propanal + NADH + H+ <-> Optal + NAD in the cytosol. Propane-1,3-diol:NAD+ 1-oxidoreductase (EC 1.1.1.1, 1.1.1.202), encoded by bin_48.peg.238 or bin_48.peg.354.

Genes: bin_48.peg.1518, bin_48.peg.1517, bin_48.peg.3134, bin_48.peg.3208, bin_48.peg.2555, bin_48.peg.1513, bin_48.peg.1520, bin_48.peg.238, bin_48.peg.354